Fatty Acid Degradation in an organism or community that the file does not name
Subsystem of metacyc_16_0_correct_with_REVERSE (sthiele/pyasp), a genome-scale metabolic model of an organism or community that the file does not name. It holds 3 reactions.
The model file names no subsystems; reactions are grouped by the subsystem or pathway that their identifiers have in BiGG, VMH, KEGG or MetaCyc, so a group may be only a fragment of its pathway.

reaction | equation | compartment | EC | gene rule | PMID
Hexadecanol:NAD+ oxidoreductase | NAD+: C21H26N7O14P2 + hexadecanol: C16H34O <=> H+: H + NADH: C21H27N7O14P2 + palmitaldehyde: C16H32O | CCO-CYTOSOL | - | - | -
(S)-3-Hydroxybutanoyl-CoA hydro-lyase | (S)-3-hydroxybutanoyl-CoA: C25H38N7O18P3S => H2O: H2O + crotonyl-CoA: C25H36N7O17P3S | CCO-CYTOSOL | - | - | -
Glutarate:CoA ligase (ADP-forming) | coenzyme A: C21H32N7O16P3S + glutarate: C5H6O4 + ATP: C10H12N5O13P3 => glutaryl-CoA: C26H37N7O19P3S + phosphate: HO4P + ADP: C10H12N5O10P2 | CCO-CYTOSOL | - | - | -